Mandelate degradation in an organism or community that the file does not name
Subsystem of Result_A_niger_iMA871 (ankueken/SCC), a genome-scale metabolic model of an organism or community that the file does not name. It holds 5 reactions and 2 genes.

1. L-mandelate dehydrogenase (262)
   NAD(+) + L-mandelate <-> Benzoylformate + NADH

2. D-mandelate dehydrogenase (261)
   NAD(+) + D-mandelate <-> Benzoylformate + NADH
   Genes: g50728

3. benzoylformate decarboxylase (263)
   Benzoylformate -> CO2 + Benzaldehyde
   Genes: g52239

4. NAD-benzaldehyde dehydrogenase (264)
   H2O + NAD(+) + Benzaldehyde -> Benzoic acid + NADH

5. NADP-benzaldehyde dehydrogenase (265)
   H2O + NADP(+) + Benzaldehyde -> Benzoic acid + NADPH

Genes: g50728, g52239